Phospholipid Biosynthesis in an organism or community that the file does not name
Subsystem of EbieneusiH348 (maureencarey/paradigm), a genome-scale metabolic model of an organism or community that the file does not name. It holds 6 reactions and 6 genes.
The model file names no subsystems; reactions are grouped by the subsystem or pathway that their identifiers have in BiGG, VMH, KEGG or MetaCyc, so a group may be only a fragment of its pathway.

- ATP + 0.01 Phosphatidyl 1D myo inositol yeast specific => ADP + H+ + 0.01 Phosphatidyl 1D myo 3 inositol yeast specific in the cytosol. 1 phosphatidylinositol 3 kinase  yeast specific, encoded by EBI_25418-t26_1-p1 or EBI_25523-t26_1-p1.
- ATP + 0.01 Phosphatidyl 1D myo 3 inositol yeast specific => ADP + H+ + 0.01 1 Phosphatidyl D myo inositol 3 5 bisphosphate yeast specific in the cytosol. Phosphatidylinositol 3 phosphate 5 kinase  yeast specfic, encoded by EBI_24428-t26_1-p1.
- H2O + 0.01 1 Phosphatidyl D myo inositol 3 5 bisphosphate yeast specific => Phosphate + 0.01 Phosphatidyl 1D myo 3 inositol yeast specific in the cytosol. 1 phosphatidylinositol 3 5 bisphosphate 5 phosphatase  yeast specific, encoded by EBI_21954-t26_1-p1 or EBI_25423-t26_1-p1.
- CTP + H+ + 0.01 Phosphatidate yeast specific => 0.01 CDPdiacylglycerol yeast specific + Diphosphate in the cytosol. CDP Diacylglycerol synthetase  yeast specific, encoded by EBI_23227-t26_1-p1.
- H2O + 0.01 1 Phosphatidyl D myo inositol 4 5 bisphosphate yeast specific => Phosphate + 0.01 Phosphatidyl 1D myo 4 inositol yeast specific in the cytosol. 1 phosphatidylinositol 4 5 bisphosphate 5 phosphatase  yeast specific, encoded by EBI_21954-t26_1-p1.
- ATP + 0.01 Phosphatidyl 1D myo 4 inositol yeast specific => ADP + H+ + 0.01 1 Phosphatidyl D myo inositol 4 5 bisphosphate yeast specific in the cytosol. Phosphatidylinositol 4 phosphate 5 kinase  yeast specfic, encoded by EBI_24428-t26_1-p1.